One subsystem of S1SBMLmodel (Benjamin-Reyes-S/MitoCore-curation-workflow), a genome-scale metabolic model of Homo sapiens: 6 reactions and 18 genes.

1. CV MitoCore ATP synthase, EC 3.6.3.14, 3.6.3.10, 3.6.3.6
   H [mitochondrion] + 2.7 Proton Motive Force [cytosol] + ADP [mitochondrion] + Orthophosphate [mitochondrion] + 1.5015e-05 Pseudo-metabolite of protein ENSG00000152234 [sMOMENT] + 1.5015e-05 Pseudo-metabolite of protein ENSG00000110955 [sMOMENT] + 1.5015e-05 Pseudo-metabolite of protein ENSG00000165629 [sMOMENT] + 1.5015e-05 Pseudo-metabolite of protein ENSG00000099624 [sMOMENT] + 1.5015e-05 Pseudo-metabolite of protein ENSG00000124172 [sMOMENT] + 1.5015e-05 Pseudo-metabolite of protein ENSG00000116459 [sMOMENT] + 1.5015e-05 Pseudo-metabolite of protein ENSG00000167863 [sMOMENT] + 1.5015e-05 Pseudo-metabolite of protein ENSG00000169020 [sMOMENT] + 1.5015e-05 Pseudo-metabolite of protein ENSG00000154723 [sMOMENT] + 1.5015e-05 Pseudo-metabolite of protein ENSG00000241468 [sMOMENT] + 1.5015e-05 Pseudo-metabolite of protein ENSG00000167283 [sMOMENT] + 1.5015e-05 Pseudo-metabolite of protein ENSG00000241837 [sMOMENT] + 1.5015e-05 Pseudo-metabolite of protein ENSG00000198899 [sMOMENT] + 1.5015e-05 Pseudo-metabolite of protein ENSG00000228253 [sMOMENT] + 0.00516883 prot_pool pseudometabolite for unmeasured proteins [autoPACMEN] → H2O [mitochondrion] + 2.7 Proton Motive Force [mitochondrion] + ATP [mitochondrion] + arm reaction metabolite for splitting of CV_MitoCore forward [sMOMENT]
   Genes: ATP5F1A and ATP5F1B and ATP5F1C and ATP5F1D and ATP5F1E and ATP5PB and ATP5PD and ATP5ME and ATP5PF and ATP5MF and ATP5MG and ATP5MGL and ATP5PO and MT-ATP6 and MT-ATP8 and ATP5MC1
   KEGG R00086

2. CV MitoCore ATP synthase, EC 3.6.3.14, 3.6.3.10, 3.6.3.6
   H2O [mitochondrion] + 2.7 Proton Motive Force [mitochondrion] + ATP [mitochondrion] + 1.5015e-05 Pseudo-metabolite of protein ENSG00000152234 [sMOMENT] + 1.5015e-05 Pseudo-metabolite of protein ENSG00000110955 [sMOMENT] + 1.5015e-05 Pseudo-metabolite of protein ENSG00000165629 [sMOMENT] + 1.5015e-05 Pseudo-metabolite of protein ENSG00000099624 [sMOMENT] + 1.5015e-05 Pseudo-metabolite of protein ENSG00000124172 [sMOMENT] + 1.5015e-05 Pseudo-metabolite of protein ENSG00000116459 [sMOMENT] + 1.5015e-05 Pseudo-metabolite of protein ENSG00000167863 [sMOMENT] + 1.5015e-05 Pseudo-metabolite of protein ENSG00000169020 [sMOMENT] + 1.5015e-05 Pseudo-metabolite of protein ENSG00000154723 [sMOMENT] + 1.5015e-05 Pseudo-metabolite of protein ENSG00000241468 [sMOMENT] + 1.5015e-05 Pseudo-metabolite of protein ENSG00000167283 [sMOMENT] + 1.5015e-05 Pseudo-metabolite of protein ENSG00000241837 [sMOMENT] + 1.5015e-05 Pseudo-metabolite of protein ENSG00000198899 [sMOMENT] + 1.5015e-05 Pseudo-metabolite of protein ENSG00000228253 [sMOMENT] + 0.00516883 prot_pool pseudometabolite for unmeasured proteins [autoPACMEN] → H [mitochondrion] + 2.7 Proton Motive Force [cytosol] + ADP [mitochondrion] + Orthophosphate [mitochondrion] + arm reaction metabolite for splitting of CV_MitoCore [sMOMENT]
   Genes: ATP5F1A and ATP5F1B and ATP5F1C and ATP5F1D and ATP5F1E and ATP5PB and ATP5PD and ATP5ME and ATP5PF and ATP5MF and ATP5MG and ATP5MGL and ATP5PO and MT-ATP6 and MT-ATP8 and ATP5MC1
   KEGG R00086

3. CV MitoCore ATP synthase, EC 3.6.3.14, 3.6.3.10, 3.6.3.6
   H [mitochondrion] + 2.7 Proton Motive Force [cytosol] + ADP [mitochondrion] + Orthophosphate [mitochondrion] + 1.5015e-05 Pseudo-metabolite of protein ENSG00000152234 [sMOMENT] + 1.5015e-05 Pseudo-metabolite of protein ENSG00000110955 [sMOMENT] + 1.5015e-05 Pseudo-metabolite of protein ENSG00000165629 [sMOMENT] + 1.5015e-05 Pseudo-metabolite of protein ENSG00000099624 [sMOMENT] + 1.5015e-05 Pseudo-metabolite of protein ENSG00000124172 [sMOMENT] + 1.5015e-05 Pseudo-metabolite of protein ENSG00000116459 [sMOMENT] + 1.5015e-05 Pseudo-metabolite of protein ENSG00000167863 [sMOMENT] + 1.5015e-05 Pseudo-metabolite of protein ENSG00000169020 [sMOMENT] + 1.5015e-05 Pseudo-metabolite of protein ENSG00000154723 [sMOMENT] + 1.5015e-05 Pseudo-metabolite of protein ENSG00000241468 [sMOMENT] + 1.5015e-05 Pseudo-metabolite of protein ENSG00000167283 [sMOMENT] + 1.5015e-05 Pseudo-metabolite of protein ENSG00000241837 [sMOMENT] + 1.5015e-05 Pseudo-metabolite of protein ENSG00000198899 [sMOMENT] + 1.5015e-05 Pseudo-metabolite of protein ENSG00000228253 [sMOMENT] + 0.00517423 prot_pool pseudometabolite for unmeasured proteins [autoPACMEN] → H2O [mitochondrion] + 2.7 Proton Motive Force [mitochondrion] + ATP [mitochondrion] + arm reaction metabolite for splitting of CV_MitoCore forward [sMOMENT]
   Genes: ATP5F1A and ATP5F1B and ATP5F1C and ATP5F1D and ATP5F1E and ATP5PB and ATP5PD and ATP5ME and ATP5PF and ATP5MF and ATP5MG and ATP5MGL and ATP5PO and MT-ATP6 and MT-ATP8 and ATP5MC2
   KEGG R00086

4. CV MitoCore ATP synthase, EC 3.6.3.14, 3.6.3.10, 3.6.3.6
   H2O [mitochondrion] + 2.7 Proton Motive Force [mitochondrion] + ATP [mitochondrion] + 1.5015e-05 Pseudo-metabolite of protein ENSG00000152234 [sMOMENT] + 1.5015e-05 Pseudo-metabolite of protein ENSG00000110955 [sMOMENT] + 1.5015e-05 Pseudo-metabolite of protein ENSG00000165629 [sMOMENT] + 1.5015e-05 Pseudo-metabolite of protein ENSG00000099624 [sMOMENT] + 1.5015e-05 Pseudo-metabolite of protein ENSG00000124172 [sMOMENT] + 1.5015e-05 Pseudo-metabolite of protein ENSG00000116459 [sMOMENT] + 1.5015e-05 Pseudo-metabolite of protein ENSG00000167863 [sMOMENT] + 1.5015e-05 Pseudo-metabolite of protein ENSG00000169020 [sMOMENT] + 1.5015e-05 Pseudo-metabolite of protein ENSG00000154723 [sMOMENT] + 1.5015e-05 Pseudo-metabolite of protein ENSG00000241468 [sMOMENT] + 1.5015e-05 Pseudo-metabolite of protein ENSG00000167283 [sMOMENT] + 1.5015e-05 Pseudo-metabolite of protein ENSG00000241837 [sMOMENT] + 1.5015e-05 Pseudo-metabolite of protein ENSG00000198899 [sMOMENT] + 1.5015e-05 Pseudo-metabolite of protein ENSG00000228253 [sMOMENT] + 0.00517423 prot_pool pseudometabolite for unmeasured proteins [autoPACMEN] → H [mitochondrion] + 2.7 Proton Motive Force [cytosol] + ADP [mitochondrion] + Orthophosphate [mitochondrion] + arm reaction metabolite for splitting of CV_MitoCore [sMOMENT]
   Genes: ATP5F1A and ATP5F1B and ATP5F1C and ATP5F1D and ATP5F1E and ATP5PB and ATP5PD and ATP5ME and ATP5PF and ATP5MF and ATP5MG and ATP5MGL and ATP5PO and MT-ATP6 and MT-ATP8 and ATP5MC2
   KEGG R00086

5. CV MitoCore ATP synthase, EC 3.6.3.14, 3.6.3.10, 3.6.3.6
   H [mitochondrion] + 2.7 Proton Motive Force [cytosol] + ADP [mitochondrion] + Orthophosphate [mitochondrion] + 1.5015e-05 Pseudo-metabolite of protein ENSG00000152234 [sMOMENT] + 1.5015e-05 Pseudo-metabolite of protein ENSG00000110955 [sMOMENT] + 1.5015e-05 Pseudo-metabolite of protein ENSG00000165629 [sMOMENT] + 1.5015e-05 Pseudo-metabolite of protein ENSG00000099624 [sMOMENT] + 1.5015e-05 Pseudo-metabolite of protein ENSG00000124172 [sMOMENT] + 1.5015e-05 Pseudo-metabolite of protein ENSG00000116459 [sMOMENT] + 1.5015e-05 Pseudo-metabolite of protein ENSG00000167863 [sMOMENT] + 1.5015e-05 Pseudo-metabolite of protein ENSG00000169020 [sMOMENT] + 1.5015e-05 Pseudo-metabolite of protein ENSG00000154723 [sMOMENT] + 1.5015e-05 Pseudo-metabolite of protein ENSG00000241468 [sMOMENT] + 1.5015e-05 Pseudo-metabolite of protein ENSG00000167283 [sMOMENT] + 1.5015e-05 Pseudo-metabolite of protein ENSG00000241837 [sMOMENT] + 1.5015e-05 Pseudo-metabolite of protein ENSG00000198899 [sMOMENT] + 1.5015e-05 Pseudo-metabolite of protein ENSG00000228253 [sMOMENT] + 0.00517508 prot_pool pseudometabolite for unmeasured proteins [autoPACMEN] → H2O [mitochondrion] + 2.7 Proton Motive Force [mitochondrion] + ATP [mitochondrion] + arm reaction metabolite for splitting of CV_MitoCore forward [sMOMENT]
   Genes: ATP5F1A and ATP5F1B and ATP5F1C and ATP5F1D and ATP5F1E and ATP5PB and ATP5PD and ATP5ME and ATP5PF and ATP5MF and ATP5MG and ATP5MGL and ATP5PO and MT-ATP6 and MT-ATP8 and ATP5MC3
   KEGG R00086

6. CV MitoCore ATP synthase, EC 3.6.3.14, 3.6.3.10, 3.6.3.6
   H2O [mitochondrion] + 2.7 Proton Motive Force [mitochondrion] + ATP [mitochondrion] + 1.5015e-05 Pseudo-metabolite of protein ENSG00000152234 [sMOMENT] + 1.5015e-05 Pseudo-metabolite of protein ENSG00000110955 [sMOMENT] + 1.5015e-05 Pseudo-metabolite of protein ENSG00000165629 [sMOMENT] + 1.5015e-05 Pseudo-metabolite of protein ENSG00000099624 [sMOMENT] + 1.5015e-05 Pseudo-metabolite of protein ENSG00000124172 [sMOMENT] + 1.5015e-05 Pseudo-metabolite of protein ENSG00000116459 [sMOMENT] + 1.5015e-05 Pseudo-metabolite of protein ENSG00000167863 [sMOMENT] + 1.5015e-05 Pseudo-metabolite of protein ENSG00000169020 [sMOMENT] + 1.5015e-05 Pseudo-metabolite of protein ENSG00000154723 [sMOMENT] + 1.5015e-05 Pseudo-metabolite of protein ENSG00000241468 [sMOMENT] + 1.5015e-05 Pseudo-metabolite of protein ENSG00000167283 [sMOMENT] + 1.5015e-05 Pseudo-metabolite of protein ENSG00000241837 [sMOMENT] + 1.5015e-05 Pseudo-metabolite of protein ENSG00000198899 [sMOMENT] + 1.5015e-05 Pseudo-metabolite of protein ENSG00000228253 [sMOMENT] + 0.00517508 prot_pool pseudometabolite for unmeasured proteins [autoPACMEN] → H [mitochondrion] + 2.7 Proton Motive Force [cytosol] + ADP [mitochondrion] + Orthophosphate [mitochondrion] + arm reaction metabolite for splitting of CV_MitoCore [sMOMENT]
   Genes: ATP5F1A and ATP5F1B and ATP5F1C and ATP5F1D and ATP5F1E and ATP5PB and ATP5PD and ATP5ME and ATP5PF and ATP5MF and ATP5MG and ATP5MGL and ATP5PO and MT-ATP6 and MT-ATP8 and ATP5MC3
   KEGG R00086

Genes: ATP5F1A, ATP5F1B, ATP5F1C, ATP5F1D, ATP5F1E, ATP5PB, ATP5PD, ATP5ME, ATP5PF, ATP5MF, ATP5MG, ATP5MGL, ATP5PO, MT-ATP6, MT-ATP8, ATP5MC1, ATP5MC2, ATP5MC3

Subsystem: Electron transport chain CV